Pathway: 2-Oxocarboxylic acid metabolism - Streptomyces sp. 769
KEGG pathway stre01210
Organism: Streptomyces sp. 769 (Prokaryotes > Bacteria > Actinomycetota > Streptomyces)
Genes are placed on KEGG's reference pathway by orthology. The organism may not use every step.
Class: Pathway map

Valine/isoleucine biosynthesis, pyruvate => valine / 2-oxobutanoate => isoleucine (module M00019, complete in this genome):
(1) Pyruvate => (S)-2-Acetolactate. (S)-2-Acetolactate + CO2 <=> 2 Pyruvate (R00226, EC 2.2.1.6). Catalysed by acetolactate synthase I/II/III large subunit: GZL_03230; acetolactate synthase I/III small subunit: GZL_03229.
(2) (S)-2-Acetolactate <=> 3-Hydroxy-3-methyl-2-oxobutanoic acid (R05071, EC 1.1.1.86). Catalysed by ketol-acid reductoisomerase: GZL_03228.
(3) 3-Hydroxy-3-methyl-2-oxobutanoic acid => (R)-2,3-Dihydroxy-3-methylbutanoate. (R)-2,3-Dihydroxy-3-methylbutanoate + NADP+ <=> 3-Hydroxy-3-methyl-2-oxobutanoic acid + NADPH + H+ (R04440, EC 1.1.1.86). Catalysed by ketol-acid reductoisomerase: GZL_03228.
Alternative to steps 2-3: (S)-2-Acetolactate => (R)-2,3-Dihydroxy-3-methylbutanoate. (R)-2,3-Dihydroxy-3-methylbutanoate + NADP+ <=> (S)-2-Acetolactate + NADPH + H+ (R04439, EC 1.1.1.86). Catalysed by ketol-acid reductoisomerase: GZL_03228.
(4) (R)-2,3-Dihydroxy-3-methylbutanoate => 3-Methyl-2-oxobutanoic acid. (R)-2,3-Dihydroxy-3-methylbutanoate <=> 3-Methyl-2-oxobutanoic acid + H2O (R04441, EC 4.2.1.9). Catalysed by dihydroxy-acid dehydratase: GZL_04219.
(5) 3-Methyl-2-oxobutanoic acid <=> L-Valine. L-Valine + 2-Oxoglutarate <=> 3-Methyl-2-oxobutanoic acid + L-Glutamate (R01214, EC 2.6.1.42). Catalysed by branched-chain amino acid aminotransferase: GZL_02921, GZL_03213, GZL_07149.
(6) New starting compound: 2-Oxobutanoate => (S)-2-Aceto-2-hydroxybutanoate. Pyruvate + 2-Oxobutanoate <=> (S)-2-Aceto-2-hydroxybutanoate + CO2 (R08648, EC 2.2.1.6). Catalysed by acetolactate synthase I/II/III large subunit: GZL_03230; acetolactate synthase I/III small subunit: GZL_03229.
(7) (S)-2-Aceto-2-hydroxybutanoate <=> (R)-3-Hydroxy-3-methyl-2-oxopentanoate (R05069, EC 1.1.1.86). Catalysed by ketol-acid reductoisomerase: GZL_03228.
(8) (R)-3-Hydroxy-3-methyl-2-oxopentanoate => (R)-2,3-Dihydroxy-3-methylpentanoate. (R)-2,3-Dihydroxy-3-methylpentanoate + NADP+ <=> (R)-3-Hydroxy-3-methyl-2-oxopentanoate + NADPH + H+ (R05068, EC 1.1.1.86). Catalysed by ketol-acid reductoisomerase: GZL_03228.
(9) (R)-2,3-Dihydroxy-3-methylpentanoate => (S)-3-Methyl-2-oxopentanoic acid. (R)-2,3-Dihydroxy-3-methylpentanoate <=> (S)-3-Methyl-2-oxopentanoic acid + H2O (R05070, EC 4.2.1.9). Catalysed by dihydroxy-acid dehydratase: GZL_04219.
(10) (S)-3-Methyl-2-oxopentanoic acid <=> L-Isoleucine. L-Isoleucine + 2-Oxoglutarate <=> (S)-3-Methyl-2-oxopentanoic acid + L-Glutamate (R02199, EC 2.6.1.42). Catalysed by branched-chain amino acid aminotransferase: GZL_02921, GZL_03213, GZL_07149.

Citrate cycle, first carbon oxidation, oxaloacetate => 2-oxoglutarate (module M00010, complete in this genome):
(1) Oxaloacetate + Acetyl-CoA => Citrate. Citrate + CoA <=> Acetyl-CoA + H2O + Oxaloacetate (R00351, EC 2.3.3.1). Catalysed by citrate synthase: GZL_03966, GZL_05687.
(2) Citrate => Isocitrate. Citrate <=> cis-Aconitate + H2O (R01325, EC 4.2.1.3). Catalysed by aconitate hydratase: GZL_02802. Then: Isocitrate <=> cis-Aconitate + H2O (R01900, EC 4.2.1.3). Catalysed by aconitate hydratase: GZL_02802. Alternatively: Citrate <=> Isocitrate (R01324, EC 4.2.1.3). Catalysed by aconitate hydratase: GZL_02802.
(3) Isocitrate => 2-Oxoglutarate. Isocitrate + NADP+ <=> Oxalosuccinate + NADPH + H+ (R01899, EC 1.1.1.42). Catalysed by isocitrate dehydrogenase: GZL_03870, GZL_07229. Then: Oxalosuccinate <=> 2-Oxoglutarate + CO2 (R00268, EC 1.1.1.42). Catalysed by isocitrate dehydrogenase: GZL_03870, GZL_07229. Alternatively: Isocitrate + NADP+ <=> 2-Oxoglutarate + CO2 + NADPH + H+ (R00267, EC 1.1.1.42). Catalysed by isocitrate dehydrogenase: GZL_03870, GZL_07229.

Ornithine biosynthesis, glutamate => ornithine (module M00028, complete in this genome):
(1) L-Glutamate => N-Acetyl-L-glutamate. Acetyl-CoA + L-Glutamate <=> CoA + N-Acetyl-L-glutamate (R00259, EC 2.3.1.1). Catalysed by amino-acid N-acetyltransferase: GZL_04247; glutamate N-acetyltransferase / amino-acid N-acetyltransferase: GZL_02079, GZL_07119; N-acetylglutamate synthase: GZL_03574.
(2) N-Acetyl-L-glutamate => N-Acetyl-L-glutamate 5-phosphate. ATP + N-Acetyl-L-glutamate <=> ADP + N-Acetyl-L-glutamate 5-phosphate (R02649, EC 2.7.2.8). Catalysed by acetylglutamate kinase: GZL_07120.
(3) N-Acetyl-L-glutamate 5-phosphate => N-Acetyl-L-glutamate 5-semialdehyde. N-Acetyl-L-glutamate 5-semialdehyde + Orthophosphate + NADP+ <=> N-Acetyl-L-glutamate 5-phosphate + NADPH + H+ (R03443, EC 1.2.1.38). Catalysed by N-acetyl-gamma-glutamyl-phosphate reductase: GZL_07117.
(4) N-Acetyl-L-glutamate 5-semialdehyde => N-Acetylornithine. N-Acetylornithine + 2-Oxoglutarate <=> N-Acetyl-L-glutamate 5-semialdehyde + L-Glutamate (R02283, EC 2.6.1.11). Catalysed by acetylornithine/N-succinyldiaminopimelate aminotransferase: GZL_07121, GZL_09032.
(5) N-Acetylornithine => L-Ornithine. N-Acetylornithine + H2O <=> Acetate + L-Ornithine (R00669, EC 3.5.1.16). Catalysed by acetylornithine deacetylase: GZL_08197. Alternatively: N-Acetylornithine + L-Glutamate <=> L-Ornithine + N-Acetyl-L-glutamate (R02282, EC 2.3.1.35). Catalysed by glutamate N-acetyltransferase / amino-acid N-acetyltransferase: GZL_02079, GZL_07119.

Leucine biosynthesis, 2-oxoisovalerate => 2-oxoisocaproate (module M00432, complete in this genome):
(1) 3-Methyl-2-oxobutanoic acid + Acetyl-CoA => alpha-Isopropylmalate. alpha-Isopropylmalate + CoA <=> Acetyl-CoA + 3-Methyl-2-oxobutanoic acid + H2O (R01213, EC 2.3.3.13). Catalysed by 2-isopropylmalate synthase: GZL_01276, GZL_02915, GZL_03206, GZL_05875, GZL_07288.
(2) alpha-Isopropylmalate => (2R,3S)-3-Isopropylmalate. alpha-Isopropylmalate <=> 2-Isopropylmaleate + H2O (R03968, EC 4.2.1.33). Catalysed by 3-isopropylmalate/(R)-2-methylmalate dehydratase large subunit: GZL_02906, GZL_03186; 3-isopropylmalate/(R)-2-methylmalate dehydratase small subunit: GZL_02905, GZL_03185. Then: (2R,3S)-3-Isopropylmalate <=> 2-Isopropylmaleate + H2O (R04001, EC 4.2.1.33). Catalysed by 3-isopropylmalate/(R)-2-methylmalate dehydratase large subunit: GZL_02906, GZL_03186; 3-isopropylmalate/(R)-2-methylmalate dehydratase small subunit: GZL_02905, GZL_03185.
(3) (2R,3S)-3-Isopropylmalate => 4-Methyl-2-oxopentanoate. (2R,3S)-3-Isopropylmalate + NAD+ <=> (2S)-2-Isopropyl-3-oxosuccinate + NADH + H+ (R04426, EC 1.1.1.85). Catalysed by 3-isopropylmalate dehydrogenase: GZL_03214. Then: 4-Methyl-2-oxopentanoate + CO2 <=> (2S)-2-Isopropyl-3-oxosuccinate (R01652). Non-enzymatic.

Ectoine biosynthesis, aspartate => ectoine (module M00033, complete in this genome):
(1) L-Aspartate => 4-Phospho-L-aspartate. ATP + L-Aspartate <=> ADP + 4-Phospho-L-aspartate (R00480, EC 2.7.2.4). Catalysed by aspartate kinase: GZL_00286, GZL_04394.
(2) 4-Phospho-L-aspartate => L-Aspartate 4-semialdehyde. L-Aspartate 4-semialdehyde + Orthophosphate + NADP+ <=> 4-Phospho-L-aspartate + NADPH + H+ (R02291, EC 1.2.1.11). Catalysed by aspartate-semialdehyde dehydrogenase: GZL_00287, GZL_04393, GZL_05772.
(3) L-Aspartate 4-semialdehyde => L-2,4-Diaminobutanoate. L-Glutamate + L-Aspartate 4-semialdehyde <=> 2-Oxoglutarate + L-2,4-Diaminobutanoate (R06977, EC 2.6.1.76). Catalysed by diaminobutyrate-2-oxoglutarate transaminase: GZL_02960, GZL_06639.
(4) L-2,4-Diaminobutanoate => N(gamma)-Acetyldiaminobutyrate. L-2,4-Diaminobutanoate + Acetyl-CoA <=> N(gamma)-Acetyldiaminobutyrate + CoA (R06978, EC 2.3.1.178). Catalysed by L-2,4-diaminobutyric acid acetyltransferase: GZL_06640.
(5) N(gamma)-Acetyldiaminobutyrate => Ectoine. N(gamma)-Acetyldiaminobutyrate <=> H2O + Ectoine (R06979, EC 4.2.1.108). Catalysed by L-ectoine synthase: GZL_06638.

Isoleucine biosynthesis, pyruvate => 2-oxobutanoate (module M00535, partly present):
(1) Pyruvate => (R)-2-Methylmalate. Reaction R07399. No gene is listed for this step.
(2) (R)-2-Methylmalate => 2-Methylmaleate. (R)-2-Methylmalate <=> 2-Methylmaleate + H2O (R03896, EC 4.2.1.35). Catalysed by 3-isopropylmalate/(R)-2-methylmalate dehydratase large subunit: GZL_02906, GZL_03186; 3-isopropylmalate/(R)-2-methylmalate dehydratase small subunit: GZL_02905, GZL_03185.
(3) 2-Methylmaleate => D-erythro-3-Methylmalate. 2-Methylmaleate + H2O <=> D-erythro-3-Methylmalate (R03898, EC 4.2.1.35). Catalysed by 3-isopropylmalate/(R)-2-methylmalate dehydratase large subunit: GZL_02906, GZL_03186; 3-isopropylmalate/(R)-2-methylmalate dehydratase small subunit: GZL_02905, GZL_03185.
(4) D-erythro-3-Methylmalate => 2-Oxobutanoate. 2-Oxobutanoate + CO2 + NADH + H+ <=> D-erythro-3-Methylmalate + NAD+ (R00994, EC 1.1.1.85). Catalysed by 3-isopropylmalate dehydrogenase: GZL_03214.

Further reactions:
2-Oxoglutarate <=> L-Glutamate. L-Alanine + 2-Oxoglutarate <=> Pyruvate + L-Glutamate (R00258, EC 2.6.1.2). Catalysed by alanine-synthesizing transaminase: GZL_01886, GZL_03683.
Links 2-Oxoglutarate + L-Phenylalanine and L-Glutamate + Phenylpyruvate. L-Phenylalanine + 2-Oxoglutarate <=> Phenylpyruvate + L-Glutamate (R00694, EC 2.6.1.1). Catalysed by aspartate aminotransferase: GZL_05055.
Links 2-Oxoglutarate + L-Tyrosine and L-Glutamate + 3-(4-Hydroxyphenyl)pyruvate. L-Tyrosine + 2-Oxoglutarate <=> 3-(4-Hydroxyphenyl)pyruvate + L-Glutamate (R00734, EC 2.6.1.1). Catalysed by aspartate aminotransferase: GZL_05055.
2-Oxoglutarate => Succinyl-CoA. 2 Reduced ferredoxin + Succinyl-CoA + CO2 + 2 H+ <=> 2 Oxidized ferredoxin + 2-Oxoglutarate + CoA (R01197, EC 1.2.7.11, 1.2.7.3). Catalysed by 2-oxoglutarate/2-oxoacid ferredoxin oxidoreductase subunit alpha: GZL_05028; 2-oxoglutarate/2-oxoacid ferredoxin oxidoreductase subunit beta: GZL_05027.
2-Oxoglutarate => Succinyl-CoA. 2-Oxoglutarate + CoA + NAD+ <=> Succinyl-CoA + CO2 + NADH + H+ (R08549, EC 1.2.1.105). Catalysed by dihydrolipoyl dehydrogenase: GZL_02733, GZL_06340, GZL_08404; multifunctional 2-oxoglutarate metabolism enzyme: GZL_03424.
2-Oxoadipate => Glutaryl-CoA. 2-Oxoadipate + CoA + NAD+ <=> Glutaryl-CoA + CO2 + NADH + H+ (R01933, EC 1.2.1.-). Catalysed by dihydrolipoyl dehydrogenase: GZL_02733, GZL_06340, GZL_08404.
2-Oxoadipate <=> L-2-Aminoadipate. L-2-Aminoadipate + 2-Oxoglutarate <=> 2-Oxoadipate + L-Glutamate (R01939, EC 2.6.1.39). Catalysed by 2-aminoadipate transaminase: GZL_05193.
Pyruvate => Acetyl-CoA. Pyruvate + CoA + NAD+ <=> Acetyl-CoA + CO2 + NADH + H+ (R00209, EC 1.2.1.104). Catalysed by pyruvate dehydrogenase E1 component: GZL_06116, GZL_06337; dihydrolipoyl dehydrogenase: GZL_02733, GZL_06340, GZL_08404; pyruvate dehydrogenase E2 component (dihydrolipoyllysine-residue acetyltransferase): GZL_06339.
Pyruvate => Acetyl-CoA. 2 Reduced ferredoxin + Acetyl-CoA + CO2 + 2 H+ <=> 2 Oxidized ferredoxin + Pyruvate + CoA (R01196, EC 1.2.7.11). Catalysed by 2-oxoglutarate/2-oxoacid ferredoxin oxidoreductase subunit alpha: GZL_05028; 2-oxoglutarate/2-oxoacid ferredoxin oxidoreductase subunit beta: GZL_05027.
3-Methyl-2-oxobutanoic acid => 2-Methylpropanoyl-CoA. 3-Methyl-2-oxobutanoic acid + CoA + NAD+ <=> 2-Methylpropanoyl-CoA + CO2 + NADH + H+ (R01210, EC 1.2.1.25). Catalysed by 2-oxoisovalerate dehydrogenase E1 component subunit alpha: GZL_04732, GZL_04748; 2-oxoisovalerate dehydrogenase E1 component subunit beta: GZL_04733, GZL_04749; dihydrolipoyl dehydrogenase: GZL_02733, GZL_06340, GZL_08404; 2-oxoisovalerate dehydrogenase E2 component (dihydrolipoyl transacylase): GZL_04734, GZL_04750.
2-Oxobutanoate <=> (S)-2-Aminobutanoate. (S)-2-Aminobutanoate + 2-Oxoglutarate <=> 2-Oxobutanoate + L-Glutamate (R10991, EC 2.6.1.42). Catalysed by branched-chain amino acid aminotransferase: GZL_02921, GZL_03213, GZL_07149.
(S)-3-Methyl-2-oxopentanoic acid => (S)-2-Methylbutanoyl-CoA. (S)-3-Methyl-2-oxopentanoic acid + CoA + NAD+ <=> (S)-2-Methylbutanoyl-CoA + CO2 + NADH + H+ (R03171, EC 1.2.1.25). Catalysed by 2-oxoisovalerate dehydrogenase E1 component subunit alpha: GZL_04732, GZL_04748; 2-oxoisovalerate dehydrogenase E1 component subunit beta: GZL_04733, GZL_04749; dihydrolipoyl dehydrogenase: GZL_02733, GZL_06340, GZL_08404; 2-oxoisovalerate dehydrogenase E2 component (dihydrolipoyl transacylase): GZL_04734, GZL_04750.
Oxaloacetate <=> L-Aspartate. L-Aspartate + 2-Oxoglutarate <=> Oxaloacetate + L-Glutamate (R00355, EC 2.6.1.1). Catalysed by aspartate aminotransferase: GZL_05055.
alpha-Isopropylmalate => (2R,3S)-3-Isopropylmalate. (2R,3S)-3-Isopropylmalate <=> alpha-Isopropylmalate (R10170, EC 4.2.1.33). Catalysed by 3-isopropylmalate/(R)-2-methylmalate dehydratase large subunit: GZL_02906, GZL_03186; 3-isopropylmalate/(R)-2-methylmalate dehydratase small subunit: GZL_02905, GZL_03185.
(2R,3S)-3-Isopropylmalate => 4-Methyl-2-oxopentanoate. (2R,3S)-3-Isopropylmalate + NAD+ <=> 4-Methyl-2-oxopentanoate + CO2 + NADH + H+ (R10052, EC 1.1.1.85). Catalysed by 3-isopropylmalate dehydrogenase: GZL_03214.
4-Methyl-2-oxopentanoate <=> L-Leucine. L-Leucine + 2-Oxoglutarate <=> 4-Methyl-2-oxopentanoate + L-Glutamate (R01090, EC 2.6.1.42). Catalysed by branched-chain amino acid aminotransferase: GZL_02921, GZL_03213, GZL_07149.
4-Methyl-2-oxopentanoate => 3-Methylbutanoyl-CoA. 4-Methyl-2-oxopentanoate + CoA + NAD+ <=> 3-Methylbutanoyl-CoA + CO2 + NADH + H+ (R01651, EC 1.2.1.25). Catalysed by 2-oxoisovalerate dehydrogenase E1 component subunit alpha: GZL_04732, GZL_04748; 2-oxoisovalerate dehydrogenase E1 component subunit beta: GZL_04733, GZL_04749; dihydrolipoyl dehydrogenase: GZL_02733, GZL_06340, GZL_08404; 2-oxoisovalerate dehydrogenase E2 component (dihydrolipoyl transacylase): GZL_04734, GZL_04750.
L-Alanine <=> Pyruvate. L-Alanine + Glyoxylate <=> Pyruvate + Glycine (R00369, EC 2.6.1.-). Catalysed by 2-aminoadipate transaminase: GZL_05193.
2-(2'-Methylthio)ethylmalic acid <=> 3-(2'-Methylthio)ethylmalic acid (R08620, EC 4.2.1.170). Catalysed by 3-isopropylmalate/(R)-2-methylmalate dehydratase large subunit: GZL_02906, GZL_03186.
Links 2-Oxo-5-methylthiopentanoic acid and Homomethionine. 2-Oxo-5-methylthiopentanoic acid + L-Amino acid <=> Homomethionine + 2-Oxo acid (R08622, EC 2.6.1.-). Catalysed by branched-chain amino acid aminotransferase: GZL_02921, GZL_03213, GZL_07149.
2-(3'-Methylthio)propylmalic acid <=> 3-(3'-Methylthio)propylmalic acid (R08624, EC 4.2.1.170). Catalysed by 3-isopropylmalate/(R)-2-methylmalate dehydratase large subunit: GZL_02906, GZL_03186.
Links 2-Oxo-6-methylthiohexanoic acid and Dihomomethionine. 2-Oxo-6-methylthiohexanoic acid + L-Amino acid <=> Dihomomethionine + 2-Oxo acid (R08626, EC 2.6.1.-). Catalysed by branched-chain amino acid aminotransferase: GZL_02921, GZL_03213, GZL_07149.
2-(4'-Methylthio)butylmalic acid <=> 3-(4'-Methylthio)butylmalic acid (R08628, EC 4.2.1.170). Catalysed by 3-isopropylmalate/(R)-2-methylmalate dehydratase large subunit: GZL_02906, GZL_03186.
2-(5'-Methylthio)pentylmalic acid <=> 3-(5'-Methylthio)pentylmalic acid (R08634, EC 4.2.1.170). Catalysed by 3-isopropylmalate/(R)-2-methylmalate dehydratase large subunit: GZL_02906, GZL_03186.
2-(6'-Methylthio)hexylmalic acid <=> 3-(6'-Methylthio)hexylmalic acid (R08641, EC 4.2.1.170). Catalysed by 3-isopropylmalate/(R)-2-methylmalate dehydratase large subunit: GZL_02906, GZL_03186.
2-(7'-Methylthio)heptylmalic acid <=> 3-(7'-Methylthio)heptylmalic acid (R08645, EC 4.2.1.170). Catalysed by 3-isopropylmalate/(R)-2-methylmalate dehydratase large subunit: GZL_02906, GZL_03186.

Modules complete in this genome:
Valine/isoleucine biosynthesis, pyruvate => valine / 2-oxobutanoate => isoleucine (M00019)
Ornithine biosynthesis, glutamate => ornithine (M00028)
Ectoine biosynthesis, aspartate => ectoine (M00033)
Citrate cycle, first carbon oxidation, oxaloacetate => 2-oxoglutarate (M00010)
Citrate cycle, second carbon oxidation, 2-oxoglutarate => oxaloacetate (M00011)
Leucine biosynthesis, 2-oxoisovalerate => 2-oxoisocaproate (M00432)
Pyruvate oxidation, pyruvate => acetyl-CoA (M00307)
